Purine catabolism in Escherichia coli KTE86
Subsystem of AGORA2 Escherichia coli KTE86, a genome-scale metabolic model of Escherichia coli KTE86, version 2.01. It holds 16 reactions and 27 genes.

- 5-amino-1-(5-phospho-D-ribosyl)imidazole-4-carboxylate + H+ => 5-amino-1-(5-phospho-D-ribosyl)imidazole + CO2 in the cytosol. 5aizc decarboxylase (EC 4.1.1.21), encoded by (A1W5_RS20045 and A1W5_RS20050) or A1W5_RS20050 or A1W5_RS20045.
- 5-Hydroxyisourate + H2O <=> 5-Hydroxy-2-oxo-4-ureido-2,5-dihydro-1H-imidazole-5-carboxylate + H+ in the cytosol. 5-Hydroxyisourate amidohydrolase, encoded by A1W5_RS15160 or WP_000126540.1.
- Adenosine + H2O + H+ => Inosine + Ammonium in the cytosol. Adenosine Deaminase (EC 3.5.4.4), encoded by A1W5_RS12595 or WP_000567504.1.
- Inosine + phosphate <=> Hypoxanthine + alpha-D-Ribose 1-phosphate in the cytosol. Purine-Nucleoside Phosphorylase (Inosine) (EC 2.4.2.1, 2.4.2.15), encoded by A1W5_RS22780 or A1W5_RS08465 or (WP_000283878.1 or WP_000224879.1).
- Deoxyinosine + phosphate <=> 2-Deoxy-D-ribose 1-phosphate + Hypoxanthine in the cytosol. Purine-Nucleoside Phosphorylase (Deoxyinosine) (EC 2.4.2.1, 2.4.2.4), encoded by A1W5_RS22780 or A1W5_RS08465 or (WP_000283878.1 or WP_000224879.1).
- 2-deoxyadenosine + phosphate <=> 2-Deoxy-D-ribose 1-phosphate + Adenine in the cytosol. Purine-Nucleoside Phosphorylase (Deoxyadenosine) (EC 2.4.2.1), encoded by A1W5_RS22780 or A1W5_RS08465 or (WP_000283878.1 or WP_000224879.1).
- Deoxyguanosine + phosphate <=> 2-Deoxy-D-ribose 1-phosphate + Guanine in the cytosol. Purine-Nucleoside Phosphorylase (Deoxyguanosine) (EC 2.4.2.1, 2.4.2.4), encoded by A1W5_RS22780 or A1W5_RS08465 or (WP_000224879.1 or WP_000283878.1).
- Guanine + H2O + H+ => Ammonium + Xanthine in the cytosol. Guanine Deaminase (EC 3.5.4.3), encoded by (WP_000012245.1 or A1W5_RS06125) or (WP_000567504.1 or A1W5_RS12595).
- Diphosphate + Xanthosine 5-phosphate <=> 5-Phospho-alpha-D-ribose 1-diphosphate + Xanthine in the cytosol. Xanthine phosphoribosyltransferase, reversible (EC 2.4.2.22, 2.4.2.8), encoded by A1W5_RS22060 or A1W5_RS21385 or WP_001291991.1.
- H2O + NAD+ + Xanthine => H+ + NADH + Urate in the cytosol. Xanthine:NAD+ Oxidoreductase (EC 1.17.1.4), encoded by A1W5_RS06210 and A1W5_RS06205 and A1W5_RS06200.
- Guanosine + phosphate <=> Guanine + alpha-D-Ribose 1-phosphate in the cytosol. Purine-Nucleoside Phosphorylase (Guanosine) (EC 2.4.2.1, 2.4.2.15), encoded by A1W5_RS22780 or A1W5_RS08465 or (WP_000224879.1 or WP_000283878.1).
- Nebularine + phosphate <=> Purine + alpha-D-Ribose 1-phosphate in the cytosol. Purine nucleoside:orthophosphate ribosyltransferase, encoded by WP_000224879.1 or WP_000283878.1.
- Adenosine + H2O => Adenine + D-ribose in the cytosol. adenosine hydrolase (EC 3.2.2.8), encoded by A1W5_RS09585 or A1W5_RS22550.
- H2O + IMP => Inosine + phosphate in the cytosol. 5-Nucleotidase (IMP) (EC 3.1.3.5, 3.1.3.99), encoded by A1W5_RS00170 or A1W5_RS00155 or A1W5_RS00165 or A1W5_RS20190.
- NAD+ + (-)-Ureidoglycolate => H+ + NADH + Oxalureate in the cytosol. ureidoglycolate dehydrogenase (EC 1.1.1.154), encoded by (WP_000214539.1 or A1W5_RS20075 or WP_000703882.1) or (WP_000703882.1 or WP_000214539.1 or A1W5_RS20075).
- NADP+ + (-)-Ureidoglycolate <=> H+ + NADPH + Oxalureate in the cytosol. (S)-urdglyc[c]:nad[c]P+ oxidoreductase (EC 1.1.1.154), encoded by (WP_000703882.1 or WP_000214539.1 or A1W5_RS20075) or (WP_000703882.1 or A1W5_RS20075 or WP_000214539.1).